# Folate biosynthesis - Enterobacter hormaechei NCTC 9394
KEGG pathway eclo00790
Organism: Enterobacter hormaechei NCTC 9394 (Prokaryotes > Bacteria > Enterobacteria > Enterobacter)
The steps and any description are KEGG's general ones. This genome's genes are matched to them by orthology.
Class: Metabolism > Metabolism of cofactors and vitamins

## PreQ1 biosynthesis, GTP => 7-Aminomethyl-7-deazaguanine (module M00988, complete in this genome)
(1) GTP => Formamidopyrimidine nucleoside triphosphate. GTP + H2O <=> Formamidopyrimidine nucleoside triphosphate (R00428, EC 3.5.4.16). Catalysed by GTP cyclohydrolase IA: ENC_40160.
(2) Formamidopyrimidine nucleoside triphosphate => 2,5-Diaminopyrimidine nucleoside triphosphate. Formamidopyrimidine nucleoside triphosphate + H2O <=> 2,5-Diaminopyrimidine nucleoside triphosphate + Formate (R05046, EC 3.5.4.16). Catalysed by GTP cyclohydrolase IA: ENC_40160.
(3) 2,5-Diaminopyrimidine nucleoside triphosphate <=> 2,5-Diamino-6-(5'-triphosphoryl-3',4'-trihydroxy-2'-oxopentyl)-amino-4-oxopyrimidine (R05048, EC 3.5.4.16). Catalysed by GTP cyclohydrolase IA: ENC_40160.
(4) 2,5-Diamino-6-(5'-triphosphoryl-3',4'-trihydroxy-2'-oxopentyl)-amino-4-oxopyrimidine => 7,8-Dihydroneopterin 3'-triphosphate. 7,8-Dihydroneopterin 3'-triphosphate + H2O <=> 2,5-Diamino-6-(5'-triphosphoryl-3',4'-trihydroxy-2'-oxopentyl)-amino-4-oxopyrimidine (R04639, EC 3.5.4.16). Catalysed by GTP cyclohydrolase IA: ENC_40160.
(5) 7,8-Dihydroneopterin 3'-triphosphate => 6-Carboxy-5,6,7,8-tetrahydropterin. 7,8-Dihydroneopterin 3'-triphosphate + H2O <=> 6-Carboxy-5,6,7,8-tetrahydropterin + Acetaldehyde + Triphosphate (R09959, EC 4.1.2.50). Catalysed by 6-pyruvoyltetrahydropterin/6-carboxytetrahydropterin synthase: ENC_30130.
(6) 6-Carboxy-5,6,7,8-tetrahydropterin => 7-Carboxy-7-carbaguanine. 6-Carboxy-5,6,7,8-tetrahydropterin <=> 7-Carboxy-7-carbaguanine + Ammonia (R10002, EC 4.3.99.3). Catalysed by 7-carboxy-7-deazaguanine synthase: ENC_30180.
(7) 7-Carboxy-7-carbaguanine => 7-Cyano-7-carbaguanine. 2 ATP + Ammonia + 7-Carboxy-7-carbaguanine <=> 2 AMP + 2 Diphosphate + 7-Cyano-7-carbaguanine (R09978, EC 6.3.4.20). Catalysed by 7-cyano-7-deazaguanine synthase: ENC_23000.
(8) 7-Cyano-7-carbaguanine => 7-Aminomethyl-7-carbaguanine. 7-Aminomethyl-7-carbaguanine + 2 NADP+ <=> 7-Cyano-7-carbaguanine + 2 NADPH + 2 H+ (R07605, EC 1.7.1.13). Catalysed by 7-cyano-7-deazaguanine reductase: ENC_30390.

## Tetrahydrofolate biosynthesis, GTP => THF (module M00126, partly present)
(1) GTP => Formamidopyrimidine nucleoside triphosphate. Reaction R00428 (ENC_40160), as in step 1 of module M00988.
(2) Formamidopyrimidine nucleoside triphosphate => 2,5-Diaminopyrimidine nucleoside triphosphate. Reaction R05046 (ENC_40160), as in step 2 of module M00988.
(3) 2,5-Diaminopyrimidine nucleoside triphosphate => 2,5-Diamino-6-(5'-triphosphoryl-3',4'-trihydroxy-2'-oxopentyl)-amino-4-oxopyrimidine. Reaction R05048 (ENC_40160), as in step 3 of module M00988.
(4) 2,5-Diamino-6-(5'-triphosphoryl-3',4'-trihydroxy-2'-oxopentyl)-amino-4-oxopyrimidine => 7,8-Dihydroneopterin 3'-triphosphate. Reaction R04639 (ENC_40160), as in step 4 of module M00988.
(5) 7,8-Dihydroneopterin 3'-triphosphate => Dihydroneopterin phosphate. 7,8-Dihydroneopterin 3'-triphosphate + H2O <=> Dihydroneopterin phosphate + Diphosphate (R04638, EC 3.6.1.67). Catalysed by dihydroneopterin triphosphate diphosphatase: ENC_06300.
(6) Dihydroneopterin phosphate => 7,8-Dihydroneopterin. Reaction R04621. No gene is listed for this step.
(7) 7,8-Dihydroneopterin => 6-(Hydroxymethyl)-7,8-dihydropterin. 7,8-Dihydroneopterin <=> Glycolaldehyde + 6-(Hydroxymethyl)-7,8-dihydropterin (R03504, EC 4.1.2.25). Catalysed by 7,8-dihydroneopterin aldolase/epimerase/oxygenase: ENC_32980.
(8) 6-(Hydroxymethyl)-7,8-dihydropterin => 6-Hydroxymethyl-7,8-dihydropterin diphosphate. ATP + 6-(Hydroxymethyl)-7,8-dihydropterin <=> AMP + 6-Hydroxymethyl-7,8-dihydropterin diphosphate (R03503, EC 2.7.6.3). Catalysed by 2-amino-4-hydroxy-6-hydroxymethyldihydropteridine diphosphokinase: ENC_46570.
(9) From the product of step 7: 6-(Hydroxymethyl)-7,8-dihydropterin => Dihydropteroate. 6-(Hydroxymethyl)-7,8-dihydropterin + 4-Aminobenzoate <=> Dihydropteroate + H2O (R03066, EC 2.5.1.15). Catalysed by dihydropteroate synthase: ENC_34120.
(10) From the product of step 8: 6-Hydroxymethyl-7,8-dihydropterin diphosphate => Dihydropteroate. 6-Hydroxymethyl-7,8-dihydropterin diphosphate + 4-Aminobenzoate <=> Diphosphate + Dihydropteroate (R03067, EC 2.5.1.15). Catalysed by dihydropteroate synthase: ENC_34120.
(11) Dihydropteroate => Dihydrofolate. ATP + Dihydropteroate + L-Glutamate <=> ADP + Orthophosphate + Dihydrofolate (R02237, EC 6.3.2.12, 6.3.2.17). Catalysed by dihydrofolate synthase / folylpolyglutamate synthase: ENC_38920.
(12) Dihydrofolate <=> Tetrahydrofolate. Reaction R00936 or R00939. No gene is listed for this step.

## Molybdenum cofactor biosynthesis, GTP => molybdenum cofactor (module M00880, partly present)
(1) GTP => (8S)-3',8-Cyclo-7,8-dihydroguanosine 5'-triphosphate. Reaction R09394. No gene is listed for this step.
(2) (8S)-3',8-Cyclo-7,8-dihydroguanosine 5'-triphosphate => Precursor Z. (8S)-3',8-Cyclo-7,8-dihydroguanosine 5'-triphosphate + H2O <=> Precursor Z + Diphosphate (R11372, EC 4.6.1.17). Catalysed by cyclic pyranopterin monophosphate synthase: ENC_19540.
(3) Precursor Z => Molybdopterin. Precursor Z + 2 Thiocarboxy-[sulfur-carrier protein] <=> Molybdopterin + 2 Sulfur-carrier protein (R09395, EC 2.8.1.12). Catalysed by molybdopterin synthase catalytic subunit: ENC_19520.
(4) Molybdopterin => Adenylated molybdopterin. ATP + Molybdopterin <=> Diphosphate + Adenylated molybdopterin (R09726, EC 2.7.7.75). Catalysed by molybdopterin adenylyltransferase: ENC_19550; molybdopterin adenylyltransferase: ENC_45330.
(5) Adenylated molybdopterin => Molybdoenzyme molybdenum cofactor. Adenylated molybdopterin + Molybdate <=> Molybdoenzyme molybdenum cofactor + AMP + H2O (R09735, EC 2.10.1.1). Catalysed by molybdopterin molybdotransferase: ENC_18850.

## Further reactions
GTP => 2,5-Diamino-6-(5-phospho-D-ribosylamino)pyrimidin-4(3H)-one. GTP + 4 H2O <=> Formate + 2,5-Diamino-6-(5-phospho-D-ribosylamino)pyrimidin-4(3H)-one + 2 Orthophosphate (R00425, EC 3.5.4.25). Catalysed by GTP cyclohydrolase II: ENC_08380.
7,8-Dihydroneopterin 3'-triphosphate => 6-Pyruvoyltetrahydropterin. 7,8-Dihydroneopterin 3'-triphosphate <=> 6-Pyruvoyltetrahydropterin + Triphosphate (R04286, EC 4.2.3.12). Catalysed by 6-pyruvoyltetrahydropterin/6-carboxytetrahydropterin synthase: ENC_30130.
7,8-Dihydroneopterin 3'-triphosphate <=> 7,8-Dihydromonapterin 3'-triphosphate (R11082, EC 5.1.99.7). Catalysed by D-erythro-7,8-dihydroneopterin triphosphate epimerase: ENC_39050.
7,8-Dihydroneopterin => 7,8-Dihydroxanthopterin. 7,8-Dihydroneopterin + Oxygen <=> 7,8-Dihydroxanthopterin + Formate + Glycolaldehyde (R11037, EC 1.13.11.81). Catalysed by 7,8-dihydroneopterin aldolase/epimerase/oxygenase: ENC_32980.
7,8-Dihydroneopterin <=> 7,8-Dihydromonapterin (R11073, EC 5.1.99.8). Catalysed by 7,8-dihydroneopterin aldolase/epimerase/oxygenase: ENC_32980.
Tetrahydrofolate <=> THF-L-glutamate. ATP + Tetrahydrofolate + L-Glutamate <=> ADP + Orthophosphate + THF-L-glutamate (R00942, EC 6.3.2.17). Catalysed by dihydrofolate synthase / folylpolyglutamate synthase: ENC_38920.
Molybdoenzyme molybdenum cofactor => Guanylyl molybdenum cofactor. Molybdoenzyme molybdenum cofactor + GTP <=> Guanylyl molybdenum cofactor + Diphosphate (R11581, EC 2.7.7.77). Catalysed by molybdenum cofactor guanylyltransferase: ENC_00110.
Chorismate => 4-Amino-4-deoxychorismate. Chorismate + L-Glutamine <=> 4-Amino-4-deoxychorismate + L-Glutamate (R01716, EC 2.6.1.85). Catalysed by para-aminobenzoate synthetase component I: ENC_06850.
4-Amino-4-deoxychorismate => 4-Aminobenzoate. 4-Amino-4-deoxychorismate <=> 4-Aminobenzoate + Pyruvate (R05553, EC 4.1.3.38). Catalysed by 4-amino-4-deoxychorismate lyase: ENC_15430.
THF-polyglutamate <=> THF-polyglutamate. ATP + THF-polyglutamate(n) + L-Glutamate <=> ADP + Orthophosphate + THF-polyglutamate(n+1) (R04241, EC 6.3.2.17). Catalysed by dihydrofolate synthase / folylpolyglutamate synthase: ENC_38920.

## Modules complete in this genome
PreQ1 biosynthesis, GTP => 7-Aminomethyl-7-deazaguanine (M00988)
